One subsystem of bin28.mdl (vicru93/Community-scale-metabolic-modelling-in-AD), a genome-scale metabolic model of an organism or community that the file does not name: 10 reactions and 17 genes.
The model file names no subsystems; reactions are grouped by the subsystem or pathway that their identifiers have in BiGG, VMH, KEGG or MetaCyc, so a group may be only a fragment of its pathway.

1. Deamido-NAD+:L-glutamine amido-ligase (AMP-forming), EC 6.3.5.1
   H2O + ATP + L-Glutamine + Deamido-NAD => NAD + PPi + AMP + L-Glutamate + 2 H+  (cytosol)
   Genes: bin28.fa_assembly.RAST.CDS.1179 and bin28.fa_assembly.RAST.CDS.1549
   Rhea 24387, 24385; KEGG R00257; MetaNetX MNXR97678

2. Nicotinamide ribonucleotide phosphohydrolase, EC 3.1.3.5
   H2O + Nicotinamide ribonucleotide => Phosphate + N-Ribosylnicotinamide  (cytosol)
   Genes: (bin28.fa_assembly.RAST.CDS.2520 and bin28.fa_assembly.RAST.CDS.1444 and bin28.fa_assembly.RAST.CDS.3302_mRNA and bin28.fa_assembly.RAST.CDS.2520_mRNA and bin28.fa_assembly.RAST.CDS.3302 and bin28.fa_assembly.RAST.CDS.1444_mRNA) or (bin28.fa_assembly.RAST.CDS.625 and bin28.fa_assembly.RAST.CDS.625_mRNA)
   Rhea 30816, 30818; KEGG R02323; MetaNetX MNXR101970

3. N-Ribosylnicotinamide:orthophosphate ribosyltransferase, EC 2.4.2.1
   Phosphate + N-Ribosylnicotinamide <=> H+ + Nicotinamide + Ribose 1-phosphate  (cytosol)
   Genes: bin28.fa_assembly.RAST.CDS.2672_mRNA and bin28.fa_assembly.RAST.CDS.2672
   KEGG R02294; MetaNetX MNXR103048

4. Nicotinate D-ribonucleoside:orthophosphate ribosyltransferase, EC 2.4.2.1
   Phosphate + Nicotinate D-ribonucleoside <=> H+ + Niacin + Ribose 1-phosphate  (cytosol)
   Genes: bin28.fa_assembly.RAST.CDS.2672_mRNA and bin28.fa_assembly.RAST.CDS.2672
   KEGG R02295; MetaNetX MNXR102011

5. nicotinic acid mononucleotide pyrophosphorylase, EC 6.3.4.21, 2.4.2.11
   H2O + ATP + PRPP + Niacin => ADP + Phosphate + PPi + H+ + Nicotinate ribonucleotide  (cytosol)
   Genes: bin28.fa_assembly.RAST.CDS.2355 and bin28.fa_assembly.RAST.CDS.2355_mRNA and bin28.fa_assembly.RAST.CDS.1933_mRNA and bin28.fa_assembly.RAST.CDS.1933
   Rhea 13395, 36164; KEGG R01724

6. Nicotinate D-ribonucleotide phosphohydrolase, EC 3.1.3.5
   H2O + Nicotinate ribonucleotide => Phosphate + Nicotinate D-ribonucleoside  (cytosol)
   Genes: (bin28.fa_assembly.RAST.CDS.2520 and bin28.fa_assembly.RAST.CDS.1444 and bin28.fa_assembly.RAST.CDS.3302_mRNA and bin28.fa_assembly.RAST.CDS.2520_mRNA and bin28.fa_assembly.RAST.CDS.3302 and bin28.fa_assembly.RAST.CDS.1444_mRNA) or (bin28.fa_assembly.RAST.CDS.625 and bin28.fa_assembly.RAST.CDS.625_mRNA)
   Rhea 30938; KEGG R03346; MetaNetX MNXR102027

7. Nicotinamide-D-ribonucleotide amidohydrolase, EC 3.5.1.42
   H2O + Nicotinamide ribonucleotide <=> NH3 + Nicotinate ribonucleotide  (cytosol)
   Genes: bin28.fa_assembly.RAST.CDS.2939
   Rhea 12401, 12403; KEGG R02322; MetaNetX MNXR101969

8. Nicotinate D-ribonucleotide:diphosphate phosphoribosyltransferase, EC 2.4.2.11
   PPi + Nicotinate ribonucleotide <=> PRPP + Niacin  (cytosol)
   Genes: bin28.fa_assembly.RAST.CDS.1933 or (bin28.fa_assembly.RAST.CDS.2355 and bin28.fa_assembly.RAST.CDS.2355_mRNA and bin28.fa_assembly.RAST.CDS.1933_mRNA and bin28.fa_assembly.RAST.CDS.1933)
   Rhea 13396, 36166; KEGG R01724; MetaNetX MNXR101910, MNXR101909

9. deamido-NAD+:ammonia ligase (AMP-forming), EC 6.3.5.1, 6.3.1.5
   ATP + NH3 + Deamido-NAD => NAD + PPi + AMP + 2 H+  (cytosol)
   Genes: bin28.fa_assembly.RAST.CDS.1179 and bin28.fa_assembly.RAST.CDS.1549
   Rhea 21189, 21191; KEGG R00189; MetaNetX MNXR101897

10. NADP+ 2'-phosphohydrolase, EC 3.1.3.2, 3.1.3.-
   H2O + NADP => NAD + Phosphate  (cytosol)
   Rhea 28053, 28051; KEGG R00118; MetaNetX MNXR101798

Subsystem: Nicotinate and nicotinamide metabolism